pyruvate fermentation to isobutanol (engineered) in an organism or community that the file does not name
Subsystem of Rectum.out.p_ctg.gfa.seq.fa.len.circular.fa.179 (ParkinsonLab/ChickenGIT_modeling), a genome-scale metabolic model of an organism or community that the file does not name. It holds 17 reactions and 3 genes.

1. Ethanol:NAD+ oxidoreductase, EC 1.1.1.1
   NAD + Ethanol <=> H+ + Acetaldehyde + NADH  (cytosol)
   Genes: Rectum_out_p_ctg_gfa_seq_fa_len_circular_849778_852357
   KEGG R00754; MetaNetX MNXR95725

2. Glycerol:NAD+ oxidoreductase, EC 1.1.1.1
   NAD + Glycerol <=> H+ + NADH + D-Glyceraldehyde  (cytosol)
   Genes: Rectum_out_p_ctg_gfa_seq_fa_len_circular_289974_289237 or Rectum_out_p_ctg_gfa_seq_fa_len_circular_849778_852357
   KEGG R01036; MetaNetX MNXR95709

3. Retinol:NAD+ oxidoreductase, EC 1.1.1.1
   NAD + Retinol <=> H+ + NADH + Retinal  (cytosol)
   Genes: Rectum_out_p_ctg_gfa_seq_fa_len_circular_849778_852357
   KEGG R02124; MetaNetX MNXR103439

4. Propane-1,3-diol:NAD+ 1-oxidoreductase, EC 1.1.1.1
   H+ + NADH + Propanal <=> NAD + Optal  (cytosol)
   Genes: Rectum_out_p_ctg_gfa_seq_fa_len_circular_1585915_1584758 or Rectum_out_p_ctg_gfa_seq_fa_len_circular_849778_852357
   KEGG R02377; MetaNetX MNXR95727

5. Phenylethylalcohol:NAD+ oxidoreductase, EC 1.1.1.1
   NAD + 2-phenylethanol <=> H+ + NADH + alpha-Tolualdehyde  (cytosol)
   Genes: Rectum_out_p_ctg_gfa_seq_fa_len_circular_849778_852357
   KEGG R02611; MetaNetX MNXR95722

6. 4-Hydroxyphenylethanol:NAD+ oxidoreductase, EC 1.1.1.1
   NAD + Tyrosol <=> H+ + NADH + 4-Hydroxyphenylacetaldehyde  (cytosol)
   Genes: Rectum_out_p_ctg_gfa_seq_fa_len_circular_849778_852357
   KEGG R04304; MetaNetX MNXR108795

7. rxn03282, EC 1.1.1.1
   NAD + 5beta-Cholestane-3alpha,7alpha,26-triol <=> H+ + NADH + 3alpha,7alpha-Dihydroxy-5beta-cholestan-26-al  (cytosol)
   Genes: Rectum_out_p_ctg_gfa_seq_fa_len_circular_849778_852357
   KEGG R04805; MetaNetX MNXR109129

8. 3,4-Dihydroxyphenylethyleneglycol:NAD+ oxidoreductase, EC 1.1.1.1
   NAD + 3,4-Dihydroxyphenylethyleneglycol <=> H+ + NADH + 3,4-Dihydroxymandelaldehyde  (cytosol)
   Genes: Rectum_out_p_ctg_gfa_seq_fa_len_circular_849778_852357
   KEGG R04880; MetaNetX MNXR94833

9. 3-Methylbutanol:NAD(P) oxidoreductase, EC 1.1.1.1
   NAD + Isoamyl alcohol <=> H+ + NADH + 3-Methylbutanal  (cytosol)
   Genes: Rectum_out_p_ctg_gfa_seq_fa_len_circular_849778_852357
   MetaNetX MNXR95720

10. 1-hydroxymethylnaphthalene:NAD+ oxidoreductase, EC 1.1.1.1
   NAD + 1-Naphthalenemethanol <=> H+ + NADH + 1-Naphthaldehyde  (cytosol)
   Genes: Rectum_out_p_ctg_gfa_seq_fa_len_circular_849778_852357
   KEGG R06917; MetaNetX MNXR110642

11. (2-naphthyl)methanol:NAD+ oxidoreductase, EC 1.1.1.1
   NAD + (2-Naphthyl)methanol <=> H+ + NADH + 2-Naphthaldehyde  (cytosol)
   Genes: Rectum_out_p_ctg_gfa_seq_fa_len_circular_849778_852357
   KEGG R06927; MetaNetX MNXR110652

12. Trichloroethanol:NAD+ oxidoreductase, EC 1.1.1.1
   H+ + NADH + Chloral hydrate => H2O + NAD + Trichloroethanol  (cytosol)
   Genes: Rectum_out_p_ctg_gfa_seq_fa_len_circular_849778_852357
   KEGG R07105; MetaNetX MNXR110813

13. alcophosphamide:NAD+ oxidoreductase, EC 1.1.1.1
   H+ + NADH + Aldophosphamide <=> NAD + Alcophosphamide  (cytosol)
   Genes: Rectum_out_p_ctg_gfa_seq_fa_len_circular_849778_852357
   KEGG R08281; MetaNetX MNXR111836

14. 2-phenyl-1,3-propanediol monocarbamate:NAD+ oxidoreductase, EC 1.1.1.1
   NAD + 2-Phenyl-1,3-propanediol monocarbamate <=> H+ + NADH + 3-Carbamoyl-2-phenylpropionaldehyde  (cytosol)
   Genes: Rectum_out_p_ctg_gfa_seq_fa_len_circular_849778_852357
   KEGG R08306; MetaNetX MNXR111858

15. 4-hydroxy-5-phenyltetrahydro-1,3-oxazin-2-one:NAD+ oxidoreductase, EC 1.1.1.1
   NAD + 4-Hydroxy-5-phenyltetrahydro-1,3-oxazin-2-one <=> H+ + NADH + 5-Phenyl-1,3-oxazinane-2,4-dione  (cytosol)
   Genes: Rectum_out_p_ctg_gfa_seq_fa_len_circular_849778_852357
   KEGG R08310; MetaNetX MNXR111862

16. trans-3-Chloro-2-propene-1-ol:NAD+ oxidoreductase, EC 1.1.1.1
   NAD + trans-3-Chloro-2-propene-1-ol <=> H+ + NADH + 3-Chloroallyl aldehyde  (cytosol)
   Genes: Rectum_out_p_ctg_gfa_seq_fa_len_circular_849778_852357
   KEGG R05233; MetaNetX MNXR109409

17. cis-3-Chloro-2-propene-1-ol:NAD+ oxidoreductase, EC 1.1.1.1
   NAD + cis-3-Chloro-2-propene-1-ol <=> H+ + NADH + cis-3-Chloroallyl aldehyde  (cytosol)
   Genes: Rectum_out_p_ctg_gfa_seq_fa_len_circular_849778_852357
   KEGG R05234; MetaNetX MNXR109410

Genes: Rectum_out_p_ctg_gfa_seq_fa_len_circular_849778_852357, Rectum_out_p_ctg_gfa_seq_fa_len_circular_289974_289237, Rectum_out_p_ctg_gfa_seq_fa_len_circular_1585915_1584758